beta-1,4-D-mannosyl-N-acetyl-D-glucosamine degradation in an organism or community that the file does not name
Subsystem of L_acidophilus_NCFM (cumbof/muODE), a genome-scale metabolic model of an organism or community that the file does not name. It holds 3 reactions and 2 genes.

1. D-mannose-6-phosphate aldose-ketose-isomerase, EC 5.3.1.8
   D-mannose-6-phosphate <-> D-fructose-6-phosphate  (cytosol)
   Genes: NC_006814_3_708

2. D-Mannose 6-phosphate 1,6-phosphomutase, EC 5.4.2.8
   D-mannose-6-phosphate <-> D-Mannose1-phosphate  (cytosol)
   Genes: NC_006814_3_655

3. D-mannose-6-phosphate aldose-ketose-isomerase, EC 5.3.1.8
   D-mannose-6-phosphate <-> 6-O-phosphonato-beta-D-fructofuranose  (cytosol)
   Genes: NC_006814_3_708